A KEGG organism pathway
Organism: Streptococcus thermophilus ASCC 1275 (Prokaryotes > Bacteria > Bacilli > Streptococcus)
The steps and any description are KEGG's general ones. This genome's genes are matched to them by orthology.
Only part of this genome's gene assignments is listed here.

## Reactions
* 2-Oxo-3-hydroxy-4-phosphobutanoate <=> O-Phospho-4-hydroxy-L-threonine. O-Phospho-4-hydroxy-L-threonine + 2-Oxoglutarate <=> 2-Oxo-3-hydroxy-4-phosphobutanoate + L-Glutamate (R05085, EC 2.6.1.52). Catalysed by phosphoserine aminotransferase: T303_08475.
* O-Phospho-4-hydroxy-L-threonine => 4-Hydroxy-L-threonine. O-Phospho-4-hydroxy-L-threonine + H2O <=> 4-Hydroxy-L-threonine + Orthophosphate (R05086, EC 4.2.3.1). Catalysed by threonine synthase: T303_00325.
* Pyridoxal => Pyridoxal phosphate. ATP + Pyridoxal <=> ADP + Pyridoxal phosphate (R00174, EC 2.7.1.35). Catalysed by pyridoxine kinase: T303_01865.
* Pyridoxine => Pyridoxine phosphate. ATP + Pyridoxine <=> ADP + Pyridoxine phosphate (R01909, EC 2.7.1.35). Catalysed by pyridoxine kinase: T303_01865.
* Pyridoxamine => Pyridoxamine phosphate. ATP + Pyridoxamine <=> ADP + Pyridoxamine phosphate (R02493, EC 2.7.1.35). Catalysed by pyridoxine kinase: T303_01865.

Name of this pathway: Vitamin B6 metabolism - Streptococcus thermophilus ASCC 1275
KEGG pathway sthe00750
Class: Metabolism > Metabolism of cofactors and vitamins
